Cardiolipin Biosynthesis CL(11:0/a-17:0/i-17:0/21:0) (SMP0186519)

Organism: Homo sapiens
Category: Metabolite Pathway / Metabolic

Description
Cardiolipin (CL) is an important component of the inner mitochondrial membrane where it constitutes about 20% of the total lipid composition. It is essential for the optimal function of numerous enzymes that are involved in mitochondrial energy metabolism (Wikipedia). Cardiolipin biosynthesis occurs mainly in the mitochondria, but there also exists an alternative synthesis route for CDP-diacylglycerol that takes place in the endoplasmic reticulum. This second route may supplement this pathway. All membrane-localized enzymes are coloured dark green in the image. First, dihydroxyacetone phosphate (or glycerone phosphate) from glycolysis is used by the cytosolic enzyme glycerol-3-phosphate dehydrogenase [NAD(+)] to synthesize sn-glycerol 3-phosphate. Second, the mitochondrial outer membrane enzyme glycerol-3-phosphate acyltransferase esterifies an acyl-group to the sn-1 position of sn-glycerol 3-phosphate to form 1-acyl-sn-glycerol 3-phosphate (lysophosphatidic acid or LPA). Third, the enzyme 1-acyl-sn-glycerol-3-phosphate acyltransferase converts LPA into phosphatidic acid (PA or 1,2-diacyl-sn-glycerol 3-phosphate) by esterifying an acyl-group to the sn-2 position of the glycerol backbone. PA is then transferred to the inner mitochondrial membrane to continue cardiolipin synthesis. Fourth, magnesium-dependent phosphatidate cytidylyltransferase catalyzes the conversion of PA into CDP-diacylglycerol. Fifth, CDP-diacylglycerol--glycerol-3-phosphate 3-phosphatidyltransferase synthesizes phosphatidylglycerophosphate (PGP). Sixth, phosphatidylglycerophosphatase and protein-tyrosine phosphatase dephosphorylates PGP to form phosphatidylglycerol (PG). Last, cardiolipin synthase catalyzes the synthesis of cardiolipin by transferring a phosphatidyl group from a second CDP-diacylglycerol to PG. It requires a divalent metal cation cofactor.

References
PMID 16678169, PMID 21173190, PMID 22409430, PMID 16460752, PMID 24549054, PMID 7772607, PMID 14702039, PMID 17974005